ecModel_batch (SysBioChalmers/EnzymeConstrained_humanModels): Vitamin A metabolism
Organism: Homo sapiens
10 reactions and 5 genes.

1. Retinyl Ester Hydrolase (11-Cis) (RETH2)
   fatty acid-retinol pool + H2O → 11-cis-retinol + H+ + R Total 2 Position  (cytosol)

2. RE1905 (RE1905C), EC 2.5.1.18
   11-cis-retinal + H+ + NADPH + O2 → 4-OH-9-cis-retinal + H2O + NADP+  (cytosol)

3. Retinol Dehydrogenase (9-Cis, NADPH) (arm) (arm_RDH2a)
   9-cis-retinol + NADP+ → pmet_RDH2a  (cytosol)
   Genes: RDH11 or RDH13 or SDR16C5 or RDH14

4. Retinol Dehydrogenase (9-Cis, NADPH) (No1) (RDH2aNo1)
   0.15432 prot_Q8TC12 [extracellular] + pmet_RDH2a [cytosol] → 9-cis-retinal [cytosol] + H+ [cytosol] + NADPH [cytosol]
   Genes: RDH11

5. RE1906 (RE1906C), EC 2.5.1.18
   9-cis-retinal + H+ + NADPH + O2 → 4-OH-retinal + H2O + NADP+  (cytosol)

6. Retinol Dehydrogenase (9-Cis, NADPH) (No2) (RDH2aNo2)
   1.1067e-06 prot_Q8NBN7 [extracellular] + pmet_RDH2a [cytosol] → 9-cis-retinal [cytosol] + H+ [cytosol] + NADPH [cytosol]
   Genes: RDH13

7. Retinol Dehydrogenase (9-Cis, NADPH) (No3) (RDH2aNo3)
   0.013889 prot_Q8N3Y7 [extracellular] + pmet_RDH2a [cytosol] → 9-cis-retinal [cytosol] + H+ [cytosol] + NADPH [cytosol]
   Genes: SDR16C5

8. Retinol Dehydrogenase (9-Cis, NADPH) (No4) (RDH2aNo4)
   1.1067e-06 prot_Q9HBH5 [extracellular] + pmet_RDH2a [cytosol] → 9-cis-retinal [cytosol] + H+ [cytosol] + NADPH [cytosol]
   Genes: RDH14

9. Retinol Acyltransferase (RETFA), EC 2.3.1.76
   retinol + R Total 2 Coenzyme A → CoA + Fatty Acid Retinol  (cytosol)

10. Retinyl Ester Hydrolase (No1) (RETHNo1)
   H2O [cytosol] + Fatty Acid Retinol [cytosol] + 3.1095e-08 prot_P41247 [extracellular] → H+ [cytosol] + retinol [cytosol] + R Total 2 Position [cytosol]
   Genes: PNPLA4